KBase model GCF_001483385.1: Butanoate metabolism
Organism: Tenacibaculum dicentrarchi
3 reactions and 3 genes.
The model file names no subsystems; reactions are grouped by the subsystem or pathway that their identifiers have in BiGG, VMH, KEGG or MetaCyc, so a group may be only a fragment of its pathway.

1. rxn02527 (rxn02527_c0), EC 1.1.1.-
   NADH + H+ + Butanal <=> NAD + n-Butanol  (cytosol)
   Genes: AUW17_RS06170

2. Acetoacetate:CoA ligase (AMP-forming) (rxn00988_c0), EC 6.2.1.16
   ATP + CoA + Acetoacetate => PPi + AMP + H+ + Acetoacetyl-CoA  (cytosol)
   Genes: AUW17_RS07295

3. ATP:butanoate 1-phosphotransferase (rxn01236_c0), EC 2.7.2.7
   ATP + Butyrate <=> ADP + Butanoylphosphate  (cytosol)
   Genes: AUW17_RS07845

Genes: AUW17_RS06170, AUW17_RS07295, AUW17_RS07845